KBase model GCF_000184745.1: Fructose and mannose metabolism
Organism: Variovorax paradoxus EPS
6 reactions and 6 genes.
The model file names no subsystems; reactions are grouped by the subsystem or pathway that their identifiers have in BiGG, VMH, KEGG or MetaCyc, so a group may be only a fragment of its pathway.

reaction | equation | compartment | EC | gene rule | PMID
D-Fructose 1-phosphate D-glyceraldehyde-3-phosphate-lyase | D-fructose-1-phosphate ⇌ Glycerone-phosphate + D-Glyceraldehyde | cytosol | 4.1.2.13 | VARPA_RS29025 | -
GDP-L-fucose:NADP+ 4-oxidoreductase (3,5-epimerizing) | NADP + GDP-L-fucose ⇌ NADPH + H+ + GDP-4-dehydro-D-rhamnose | cytosol | 1.1.1.271 | VARPA_RS14380 | -
D-Glucitol:NAD+ 2-oxidoreductase | NAD + Sorbitol ⇌ NADH + H+ + D-Fructose | cytosol | 1.1.1.124, 1.1.1.138, 1.1.1.14 | VARPA_RS05960 | -
D-Mannose 6-phosphate 1,6-phosphomutase | D-mannose-6-phosphate ⇌ D-Mannose1-phosphate | cytosol | 5.4.2.8 | VARPA_RS21440 | -
GDP:D-mannose-1-phosphate guanylyltransferase | GDP + D-Mannose1-phosphate ⇌ Phosphate + GDP-mannose | cytosol | 2.7.7.22 | VARPA_RS14330 | -
GDP-mannose 4,6-hydro-lyase (GDP-4-dehydro-6-deoxy-D-mannose-forming) | GDP-mannose → H2O + GDP-4-dehydro-D-rhamnose | cytosol | 4.2.1.47 | VARPA_RS14325 | -